One subsystem of SRR9219863.asm1 (Gibbons-Lab/2021_microbiome_course_data), a genome-scale metabolic model of an organism or community that the file does not name: 18 reactions and 45 genes.
The model file names no subsystems; reactions are grouped by the subsystem or pathway that their identifiers have in BiGG, VMH, KEGG or MetaCyc, so a group may be only a fragment of its pathway.

reaction | equation | compartment | EC | gene rule | PMID
Aminopropanol dehydrogenase reversible | Aminoacetone + H+ + Nicotinamide adenine dinucleotide - reduced <-> 1-Aminopropan-2-ol + Nicotinamide adenine dinucleotide | cytosol | 1.1.1.75, 2.3.1.37 | k141_103_15 | -
Aspartate kinase | L-Aspartate + ATP <-> 4-Phospho-L-aspartate + ADP | cytosol | 2.7.2.4 | k141_103_8 or k141_1121_2 or k141_12_3 or k141_204_134 or k141_526_1 or k141_887_113 | -
Aspartate-semialdehyde dehydrogenase | L-Aspartate 4-semialdehyde + Nicotinamide adenine dinucleotide phosphate + Phosphate <-> 4-Phospho-L-aspartate + H+ + Nicotinamide adenine dinucleotide phosphate - reduced | cytosol | 1.2.1.11 | k141_409_2 or k141_434_96 | -
L-allo-threonine dehydrogenase | L-Allo-threonine + Nicotinamide adenine dinucleotide phosphate <-> L-2-Amino-3-oxobutanoate + H+ + Nicotinamide adenine dinucleotide phosphate - reduced | cytosol | 1.1.1.381 | k141_677_141 | -
Homoserine dehydrogenase (NADPH) | L-Homoserine + Nicotinamide adenine dinucleotide phosphate <-> L-Aspartate 4-semialdehyde + H+ + Nicotinamide adenine dinucleotide phosphate - reduced | cytosol | 1.1.1.3 | k141_103_8 or k141_204_134 or k141_526_1 | -
Dihydrodipicolinate synthase | L-Aspartate 4-semialdehyde + Pyruvate -> 2,3-Dihydrodipicolinate + 2 H2O + H+ | cytosol | - | k141_745_196 | -
Dihydrodipicolinate reductase (NADPH) | 2,3-Dihydrodipicolinate + H+ + Nicotinamide adenine dinucleotide phosphate - reduced -> Nicotinamide adenine dinucleotide phosphate + 2,3,4,5-Tetrahydrodipicolinate | cytosol | 1.3.1.26 | k141_204_106 or k141_409_3 | -
Tetrahydrodipicolinate succinylase | H2O + Succinyl-CoA + 2,3,4,5-Tetrahydrodipicolinate -> Coenzyme A + N-Succinyl-2-L-amino-6-oxoheptanedioate | cytosol | 2.3.1.117 | k141_1122_25 or k141_517_4 or k141_730_70 | -
Succinyldiaminopimelate transaminase | 2-Oxoglutarate + N-Succinyl-LL-2,6-diaminoheptanedioate <-> L-Glutamate + N-Succinyl-2-L-amino-6-oxoheptanedioate | cytosol | 2.6.1.17 | k141_1155_47 or k141_1227_150 or k141_1300_5 or k141_1363_4 or k141_212_9 or k141_434_22 or k141_545_27 or k141_745_112 or k141_789_62 or k141_802_2 | -
Homoserine kinase | ATP + L-Homoserine -> ADP + H+ + O-Phospho-L-homoserine | cytosol | 2.7.1.39 | k141_204_133 | -
Threonine synthase | H2O + O-Phospho-L-homoserine -> Phosphate + L-Threonine | cytosol | 4.2.3.1 | k141_204_132 or k141_721_2 | -
Threonine aldolase | L-Threonine -> Acetaldehyde + Glycine | cytosol | 4.1.2.48, 4.1.2.5 | k141_1216_10 or k141_464_2 or k141_545_61 or k141_713_4 | -
Phospho-L-threonine phosphatase (periplasmic) | H2O + L-Threonine O-3-phosphate -> Phosphate + L-Threonine | periplasm | 3.1.3 | k141_1225_11 or k141_887_82 | -
Succinyl-diaminopimelate desuccinylase | H2O + N-Succinyl-LL-2,6-diaminoheptanedioate -> LL-2,6-Diaminoheptanedioate + Succinate | cytosol | 3.5.1.18 | k141_745_188 or k141_949_36 | -
Diaminopimelate epimerase | LL-2,6-Diaminoheptanedioate <-> Meso-2,6-Diaminoheptanedioate | cytosol | 5.1.1.7 | k141_1300_4 or k141_716_41 | -
Diaminopimelate decarboxylase | Meso-2,6-Diaminoheptanedioate + H+ -> CO2 + L-Lysine | cytosol | 4.1.1.20 | k141_1201_2 or k141_212_179 | -
Lysine decarboxylase | H+ + L-Lysine -> 1,5-Diaminopentane + CO2 | cytosol | 4.1.1.18 | k141_1122_46 or k141_236_2 or k141_887_24 or k141_887_9 | -
L-allo-Threonine Aldolase | L-Allo-threonine -> Acetaldehyde + Glycine | cytosol | - | k141_1216_10 or k141_545_61 | -

Subsystem: Threonine and Lysine Metabolism